D-Glutamine and D-glutamate metabolism in Tardibacter chloracetimidivorans
Subsystem of 1921510.0 (lanl/friendlyNets), a genome-scale metabolic model of Tardibacter chloracetimidivorans. It holds 3 reactions and 4 genes.
The model file names no subsystems; reactions are grouped by the subsystem or pathway that their identifiers have in BiGG, VMH, KEGG or MetaCyc, so a group may be only a fragment of its pathway.

- UDP-MurNAc + ATP + L-Alanine -> UDP-N-acetylmuramoyl-L-alanine + ADP + Phosphate + H+ in the cytosol. UDP-N-acetylmuramate:L-alanine ligase (ADP-forming) (EC 6.3.2.8), encoded by WP_072596651.1 or WP_072596840.1.
- D-Glutamate + ATP + UDP-N-acetylmuramoyl-L-alanine -> ADP + Phosphate + H+ + UDP-N-acetylmuramoyl-L-alanyl-D-glutamate in the cytosol. UDP-N-acetylmuramoyl-L-alanine:D-glutamate ligase(ADP-forming) (EC 6.3.2.9), encoded by WP_072596843.1.
- L-Glutamate <-> D-Glutamate in the cytosol. glutamate racemase (EC 5.1.1.3), encoded by WP_072597261.1.